Cationic antimicrobial peptide (CAMP) resistance - Geobacter sp. SVR
KEGG pathway gev01503
Organism: Geobacter sp. SVR (Prokaryotes > Bacteria > Thermodesulfobacteriota > Geobacter)
Derived from the reference map by orthology, which does not show that the pathway is active here.
Class: Human Diseases > Drug resistance: antimicrobial

Interactions and regulation (reference wiring, genes placed by orthology)
- Key: -> activation, -| inhibition, => induced expression, =| repressed expression, --- binding, -+- dissociation, ..> indirect effect, -/- lost interaction, ... state change.
- acrA/GSVR_03610 [acrA]/GSVR_08610 [acrA] --- acrB group (acrB, GSVR_08620 [acrB], GSVR_12070 [acrB], GSVR_33850 [acrB])
- the complex of acrA/GSVR_03610 [acrA]/GSVR_08610 [acrA] + acrB group --- GSVR_08600 [tolC] group (GSVR_08600 [tolC], GSVR_17170 [tolC], GSVR_25820 [tolC], GSVR_39010 [tolC])
- lpxA-1 -> KDO2-lipid A

Genes
- GSVR_44140: UDP-4-amino-4-deoxy-L-arabinose-oxoglutarate aminotransferase [K10012; EC 2.4.2.53]
- arnD (GSVR_38790): (GenBank) 4-deoxy-4-formamido-L-arabinose-phosphoundecapren ol deformylase [K13014; EC 3.5.1.-]
- GSVR_12370: N-acetylmuramoyl-L-alanine amidase [K01448; EC 3.5.1.28]
- degP (GSVR_12540): (GenBank) peptidase [K04771; EC 3.4.21.107]
- ppiA (GSVR_34570): (GenBank) peptidyl-prolyl cis-trans isomerase [K03767; EC 5.2.1.8]
- GSVR_03610: MexH family multidrug efflux RND transporter periplasmic adaptor subunit [K03585]
- acrA (GSVR_08370): (GenBank) MexX family efflux pump subunit [K03585]
- GSVR_08610: RND transporter [K03585]
- GSVR_12080: hemolysin
- GSVR_03620: acriflavine resistance protein
- acrB (GSVR_08360): (GenBank) multidrug efflux RND transporter permease subunit [K18138]
- GSVR_08620: multidrug transporter AcrB [K18138]
- GSVR_12070: multidrug efflux RND transporter permease subunit [K18138]
- GSVR_33850: multidrug efflux RND transporter permease subunit [K18138]
- GSVR_08600: RND transporter [K12340]
- GSVR_17170: protein CyaE [K12340]
- GSVR_25820: RND transporter [K12340]
- GSVR_39010: RND transporter [K12340]
- lpxA-1 (GSVR_07400): (GenBank) acyl-[acyl-carrier-protein]--UDP-N-acetylglucosamine O-acyltransferase [K00677; EC 2.3.1.129]
